Mismatch repair - Erwinia amylovora CFBP1430
KEGG pathway eam03430
Organism: Erwinia amylovora CFBP1430 (Prokaryotes > Bacteria > Enterobacteria > Erwinia)
Genes are placed on KEGG's reference pathway by orthology. The organism may not use every step.
Class: Genetic Information Processing > Replication and repair

[Genes]
- mutS (EAMY_0767): DNA mismatch repair protein mutS [K03555]
- mutL (EAMY_3159): DNA mismatch repair protein mutL [K03572]
- mutH (EAMY_0697): DNA mismatch repair protein mutH [K03573]
- uvrD (EAMY_0194): DNA helicase II [K03657; EC 5.6.2.4]
- sbcB (EAMY_2217): exodeoxyribonuclease I [K01141; EC 3.1.11.1]
- xseA (EAMY_2569): exodeoxyribonuclease VII large subunit [K03601; EC 3.1.11.6]
- xseB (EAMY_0966): exonuclease VII, small subunit [K03602; EC 3.1.11.6]
- exoX (EAMY_2045): exodeoxyribonuclease X [K10857; EC 3.1.11.-]
- recJ (EAMY_0656): Single-stranded DNA-specific exonuclease [K07462; EC 3.1.-.-]
- ssb (EAMY_3296): Single-stranded DNA-binding protein [K03111]
- dnaE (EAMY_2744): DNA polymerase III alpha subunit [K02337; EC 2.7.7.7]
- dnaN (EAMY_3677): DNA polymerase III, beta-subunit [K02338; EC 2.7.7.7]
- dnaX (EAMY_1016): DNA polymerase III, tau and gamma subunits [K02343; EC 2.7.7.7]
- holA (EAMY_1122): DNA polymerase III, delta subunit [K02340; EC 2.7.7.7]
- holB (EAMY_1480): DNA polymerase III, delta' subunit [K02341; EC 2.7.7.7]
- dnaQ (EAMY_0844): DNA polymerase III epsilon subunit [K02342; EC 2.7.7.7]
- holE (EAMY_2043): DNA polymerase III, theta subunit [K02345; EC 2.7.7.7]
- holC (EAMY_0375): DNA polymerase III, chi subunit [K02339; EC 2.7.7.7]
- holD (EAMY_3032): DNA polymerase III, psi subunit [K02344; EC 2.7.7.7]
- lig (EAMY_2481): DNA ligase [K01972; EC 6.5.1.2]
- ligB (EAMY_0052): putative NAD-dependent DNA ligase [K01972; EC 6.5.1.2]
- dam1 (EAMY_3428): DNA adenine methylase [K06223; EC 2.1.1.72]
